One subsystem of S39_minglc_871_04-11-2021 (andreas-wagner-uzh/community-assembly-2022), a genome-scale metabolic model of an organism or community that the file does not name: 5 reactions.
The model file names no subsystems; reactions are grouped by the subsystem or pathway that their identifiers have in BiGG, VMH, KEGG or MetaCyc, so a group may be only a fragment of its pathway.

- NADPH + O2 + H+ + Phenol => H2O + NADP + Catechol in the cytosol. phenol,NADPH:oxogen oxidoreductase (2-hydroxylating), no gene assigned.
- 2 H+ + Hydroxybenzoquinone => H2O + Chinone in the cytosol. rxn04669, no gene assigned.
- H2O + Terephthalate <=> Benzoate + H2CO3 in the cytosol. rxn07626, no gene assigned.
- Benzoylformate => CO2 + Benzaldehyde in the cytosol. benzoylformate carboxy-lyase, no gene assigned.
- O2 + (S)-4-Hydroxymandelate <=> CO2 + H2O2 + p-Hydroxybenzaldehyde in the cytosol. (S)-2-Hydroxy-2-(4-hydroxyphenyl)acetate:oxygen 1-oxidoreductase, no gene assigned.

Subsystem: Aminobenzoate degradation